AGORA2 Prevotella oulorum F0390: Folate metabolism
Organism: Prevotella oulorum F0390
19 reactions and 12 genes.
Reactions are grouped by the subsystem they have in other AGORA2 strains.

reaction | equation | compartment | EC | gene rule | PMID
alkaline phosphatase (Dihydroneopterin) | 7,8-dihydroneopterin 3-triphosphate(4-) + 3 Water → Dihydroneopterin + 2 proton + 3 hydrogenphosphate | cytoplasm | 3.1.3.1 | HMPREF9431_RS00145 or HMPREF9431_RS10970 | -
dihydroneopterin aldolase | Dihydroneopterin → 2-Amino-4-hydroxy-6-hydroxymethyl-7,8-dihydropteridine + glycolaldehyde | cytoplasm | 4.1.2.25 | folB [HMPREF9431_RS01160] | -
dihydropteroate synthase | 2-Amino-4-hydroxy-6-hydroxymethyl-7,8-dihydropteridine + 4-Aminobenzoate → Dihydropteroate + Water | cytoplasm | 2.5.1.15 | folP [HMPREF9431_RS08005] | -
dihydrofolate synthase | ATP + Dihydropteroate + L-glutamate → ADP + 7,8-Dihydrofolate + proton + hydrogenphosphate | cytoplasm | 6.3.2.12 | HMPREF9431_RS04575 and HMPREF9431_RS04575 | -
dihydrofolate reductase | 7,8-Dihydrofolate + Nicotinamide adenine dinucleotide phosphate ⇌ Folate + Nicotinamide adenine dinucleotide phosphate - reduced | cytoplasm | 1.5.1.3 | HMPREF9431_RS11530 | -
Dihydrofolate Reductase | 7,8-Dihydrofolate + proton + Nicotinamide adenine dinucleotide phosphate - reduced ⇌ Nicotinamide adenine dinucleotide phosphate + 5,6,7,8-Tetrahydrofolate | cytoplasm | 1.5.1.3 | HMPREF9431_RS11530 | -
TetrahydrofolateL-glutamate gamma-ligase (ADP-forming) | ATP + L-glutamate + 5,6,7,8-Tetrahydrofolate → ADP + proton + hydrogenphosphate + Tetrahydrofolyl-[Glu](2) | cytoplasm | 6.3.2.17 | HMPREF9431_RS04575 and HMPREF9431_RS04575 | -
Formate-Tetrahydrofolate Ligase | ATP + Formate + 5,6,7,8-Tetrahydrofolate → 10-Formyltetrahydrofolate + ADP + hydrogenphosphate | cytoplasm | 6.3.2.17 | HMPREF9431_RS00095 | -
Folylpolyglutamate Synthetase (10Fthf) | 10-Formyltetrahydrofolate + ATP + 4 L-glutamate → 10-formyltetrahydrofolate-[Glu](5) + ADP + 3 Water + proton + hydrogenphosphate | cytoplasm | 6.3.2.17 | HMPREF9431_RS04575 and HMPREF9431_RS04575 | -
Methenyltetrahydrofolate Cyclohydrolase | Water + 5,10-Methenyltetrahydrofolate ⇌ 10-Formyltetrahydrofolate + proton | cytoplasm | 3.5.4.9 | HMPREF9431_RS00095 or (folD [HMPREF9431_RS04025] and folD [HMPREF9431_RS04025]) | -
2-amino-4-hydroxy-6-hydroxymethyldihydropteridine diphosphokinase | 2-Amino-4-hydroxy-6-hydroxymethyl-7,8-dihydropteridine + ATP → 2-Amino-4-hydroxy-6-hydroxymethyl-7,8-dihydropteridine diphosphate + AMP + proton | cytoplasm | 2.7.6.3 | folK [HMPREF9431_RS06125] | -
dihydropteroate synthase | 2-Amino-4-hydroxy-6-hydroxymethyl-7,8-dihydropteridine diphosphate + 4-Aminobenzoate → Dihydropteroate + Diphosphate | cytoplasm | 2.5.1.15 | folP [HMPREF9431_RS08005] | -
5-Formethyltetrahydrofolate Cyclo-Ligase | 5-formyltetrahydrofolate(2-) + ATP → ADP + 5,10-Methenyltetrahydrofolate + hydrogenphosphate | cytoplasm | 6.3.3.2 | HMPREF9431_RS01400 | -
Methylenetetrahydrofolate Dehydrogenase (NADP) | 5,10-Methylenetetrahydrofolate + Nicotinamide adenine dinucleotide phosphate ⇌ 5,10-Methenyltetrahydrofolate + Nicotinamide adenine dinucleotide phosphate - reduced | cytoplasm | 1.5.1.5 | folD [HMPREF9431_RS04025] and folD [HMPREF9431_RS04025] | -
methylenetetrahydrofolate reductase NADPH2 | 5-Methyltetrahydrofolate + Nicotinamide adenine dinucleotide phosphate ⇌ 2 proton + 5,10-Methylenetetrahydrofolate + Nicotinamide adenine dinucleotide phosphate - reduced | cytoplasm | 1.5.1.20 | HMPREF9431_RS05800 | -
GTP 7, 8-8, 9-Dihydrolase | GTP + Water → Formamidopyrimidine nucleoside triphosphate | cytoplasm | 3.5.4.16 | folE [HMPREF9431_RS06275] | -
Formamidopyrimidine Nucleoside Triphosphate 7, 8-8, 9-Dihydrolase | Formamidopyrimidine nucleoside triphosphate + Water → 2,5-Diaminopyrimidine nucleoside triphosphate + Formate + proton | cytoplasm | 3.5.4.16 | folE [HMPREF9431_RS06275] | -
GTP 7, 8-8, 9-Dihydrolase | 2,5-Diaminopyrimidine nucleoside triphosphate → 2,5-Diamino-6-(5-triphosphoryl-3,4-trihydroxy-2-oxopentyl)- amino-4-oxopyrimidine | cytoplasm | 3.5.4.16 | folE [HMPREF9431_RS06275] | -
2-Amino-4-Hydroxy-6- (Erythro-1, 2, 3-Trihydroxypropyl) Dihydropteridine Triphosphate 7, 8-8, 9-Dihydrolase | 7,8-dihydroneopterin 3-triphosphate(4-) + Water → 2,5-Diamino-6-(5-triphosphoryl-3,4-trihydroxy-2-oxopentyl)- amino-4-oxopyrimidine | cytoplasm | 3.5.4.16 | folE [HMPREF9431_RS06275] | -